1356.0 (lanl/friendlyNets): Arginine and proline metabolism
Organism: Enterococcus sulfureus
19 reactions and 23 genes.
The model file names no subsystems; reactions are grouped by the subsystem or pathway that their identifiers have in BiGG, VMH, KEGG or MetaCyc, so a group may be only a fragment of its pathway.

1. Creatinine iminohydrolase (rxn02090_c0), EC 3.5.4.1, 3.5.4.21
   Creatinine + H2O + H+ <-> NH3 + N-Methylhydantoin  (cytosol)
   Genes: EOT45544.1

2. N2-Acetyl-L-ornithine:2-oxoglutarate aminotransferase (rxn01637_c0), EC 2.6.1.11
   2-Oxoglutarate + N-Acetylornithine <-> 2-Acetamido-5-oxopentanoate + L-Glutamate  (cytosol)
   Genes: EOT45793.1

3. ATP:L-glutamate 5-phosphotransferase (rxn00179_c0), EC 2.7.2.11
   ATP + L-Glutamate -> L-Glutamyl 5-phosphate + ADP  (cytosol)
   Genes: EOT46640.1

4. L-glutamate-5-semialdehyde:NADP+ 5-oxidoreductase (phosphorylating) (rxn02373_c0), EC 1.2.1.41
   NADPH + H+ + L-Glutamyl 5-phosphate -> L-Glutamate5-semialdehyde + NADP + Phosphate  (cytosol)
   Genes: EOT46641.1

5. L-glutamate 5-semialdehyde dehydratase (spontaneous) (rxn02374_c0)
   L-Glutamate5-semialdehyde -> H2O + H+ + 1-Pyrroline-5-carboxylate  (cytosol)

6. L-Proline:NADP+ 5-oxidoreductase (rxn00931_c0), EC 1.5.1.2
   NADP + L-Proline <-> 1-Pyrroline-5-carboxylate + NADPH + 2 H+  (cytosol)
   Genes: EOT48698.1

7. L-Proline:NAD+ 5-oxidoreductase (rxn00929_c0), EC 1.5.1.2
   NAD + L-Proline <-> NADH + 2 H+ + 1-Pyrroline-5-carboxylate  (cytosol)
   Genes: EOT48698.1

8. Acetyl-CoA:L-glutamate N-acetyltransferase (rxn00192_c0), EC 2.3.1.1
   Acetyl-CoA + L-Glutamate -> N-Acetyl-L-glutamate + CoA + H+  (cytosol)
   Genes: EOT45791.1 or EOT47672.1 or EOT46494.1 or EOT45301.1 or EOT45300.1 or EOT51327.1 or EOT46515.1 or EOT45808.1 or EOT45338.1

9. N2-Acetyl-L-ornithine:L-glutamate N-acetyltransferase (rxn01636_c0), EC 2.3.1.35
   N-Acetylornithine + L-Glutamate <-> Ornithine + N-Acetyl-L-glutamate  (cytosol)
   Genes: EOT45791.1

10. Carbamoyl-phosphate:L-ornithine carbamoyltransferase (rxn01019_c0), EC 2.1.3.3
   Ornithine + Carbamoylphosphate -> Phosphate + H+ + Citrulline  (cytosol)
   Genes: EOT45794.1

11. ATP:N-acetyl-L-glutamate 5-phosphotransferase (rxn01917_c0), EC 2.7.2.8
   ATP + N-Acetyl-L-glutamate <-> n-acetylglutamyl-phosphate + ADP  (cytosol)
   Genes: EOT45792.1

12. N-acetyl-L-glutamate-5-semialdehyde:NADP+ 5-oxidoreductase (phosphrylating) (rxn02465_c0), EC 1.2.1.38
   NADPH + H+ + n-acetylglutamyl-phosphate -> NADP + Phosphate + 2-Acetamido-5-oxopentanoate  (cytosol)
   Genes: EOT45790.1

13. 4-Guanidinobutanamide amidohydrolase (rxn02275_c0), EC 3.5.1.4
   4-Guanidinobutanamide + H2O -> 4-Guanidinobutanoate + NH3  (cytosol)
   Genes: EOT46510.1

14. L-arginine carboxy-lyase (agmatine-forming) (rxn00405_c0), EC 4.1.1.19
   L-Arginine + H+ -> Agmatine + CO2  (cytosol)
   Genes: EOT46664.1

15. Agmatine amidinohydrolase (rxn00858_c0), EC 3.5.3.11
   H2O + Agmatine -> Urea + Putrescine  (cytosol)
   Genes: EOT46666.1

16. carboxyspermidine:NADP+ oxidoreductase (rxn15947_c0), EC 1.5.1.-, 1.5.1.43
   NADPH + H+ + Putrescine + L-Aspartate4-semialdehyde <-> H2O + NADP + (2S)-2-amino-5-[(3-aminopropyl)amino]pentanoate  (cytosol)
   Genes: EOT46667.1

17. carboxyspermidine carboxy-lyase (spermidine-forming) (rxn15949_c0), EC 4.1.1.-, 4.1.1.96
   (2S)-2-amino-5-[(3-aminopropyl)amino]pentanoate + H+ -> CO2 + Spermidine  (cytosol)
   Genes: EOT46668.1

18. 4-Aminobutyraldehyde:NAD+ oxidoreductase (rxn01459_c0), EC 1.2.1.3
   4-Aminobutanal + H2O + NADP -> NADPH + 2 H+ + GABA  (cytosol)
   Genes: EOT49352.1

19. 4-aminobutanal:NAD+ 1-oxidoreductase (rxn01851_c0), EC 1.2.1.-, 1.2.1.19, 1.2.1.3
   H2O + NAD + 4-Aminobutanal -> NADH + 2 H+ + GABA  (cytosol)
   Genes: EOT49352.1

Genes: EOT46640.1, EOT45791.1, EOT47672.1, EOT46494.1, EOT45301.1, EOT45300.1, EOT51327.1, EOT46515.1, EOT45808.1, EOT45338.1, EOT45544.1, EOT45793.1, EOT46510.1, EOT46664.1, EOT45792.1, EOT48698.1, EOT46666.1, EOT49352.1, EOT46641.1, EOT45790.1, EOT45794.1, EOT46668.1, EOT46667.1